De Novo Triacylglycerol Biosynthesis TG(18:1(9Z)/20:1(11Z)/18:2(9Z,12Z)) (SMP0155119, PW156788)

Organism: Bos taurus
Category: Metabolite Pathway / Metabolic
Propagated by homology from SMP0022304

Reactions among these elements
1. Dihydroxyacetone phosphate + NADH => Glycerol 3-phosphate + NAD; catalyst: Glycerol-3-phosphate dehydrogenase [NAD(+)], cytoplasmic (GPD1)
2. Oleoyl-CoA + Glycerol 3-phosphate => Coenzyme A + LysoPA(18:1(9Z)/0:0); catalyst: Glycerol-3-phosphate acyltransferase (GNPAT), glycerol-3-phosphate acyltransferase
3. LysoPA(18:1(9Z)/0:0) + Gondoyl-CoA => Coenzyme A + PA(18:1(9Z)/20:1(11Z)); catalyst: 1-Acyl-sn-glycerol-3-phosphate acyltransferase (AGPAT1)
4. PA(18:1(9Z)/20:1(11Z)) + Water => DG(18:1(9Z)/20:1(11Z)/0:0) + Phosphate; catalyst: Phosphatidate phosphatase
5. DG(18:1(9Z)/20:1(11Z)/0:0) + Linoleoyl-CoA => TG(18:1(9Z)/20:1(11Z)/18:2(9Z,12Z)) + Coenzyme A; catalyst: Diacylglycerol O-acyltransferase

Proteins
Glycerol-3-phosphate dehydrogenase [NAD(+)], cytoplasmic (GPD1, Q5EA88)

Metabolites
Coenzyme A; DG(18:1(9Z)/20:1(11Z)/0:0); Dihydroxyacetone phosphate; Glycerol 3-phosphate; Gondoyl-CoA; Hydrogen Ion; Linoleoyl-CoA; LysoPA(18:1(9Z)/0:0); NAD; NADH; Oleoyl-CoA; PA(18:1(9Z)/20:1(11Z)); Phosphate; TG(18:1(9Z)/20:1(11Z)/18:2(9Z,12Z)); Water

Summary
A triglyceride (TG, triacylglycerol, TAG, or triacylglyceride) is an ester derived from glycerol and three fatty acids. Triglycerides are the main constituents of body fat in humans and other animals, as well as vegetable fat. They are also present in the blood to enable the bidirectional transference of adipose fat and blood glucose from the liver, and are a major component of human skin oils. (Wikipedia) De novo biosynthesis of triglycerides is also known as the phosphatidic acid pathway, and it is mainly associated with the liver and adipose tissue. All membrane-localized enzymes are coloured dark green in the image. First, dihydroxyacetone phosphate (or glycerone phosphate) from glycolysis is used by the cytosolic enzyme glycerol-3-phosphate dehydrogenase [NAD(+)] to synthesize sn-glycerol 3-phosphate. Second, the mitochondrial outer membrane enzyme glycerol-3-phosphate acyltransferase esterifies an acyl-group to the sn-1 position of sn-glycerol 3-phosphate to form 1-acyl-sn-glycerol 3-phosphate (lysophosphatidic acid or LPA). The next three steps are localized to the endoplasmic reticulum membrane. The enzyme 1-acyl-sn-glycerol-3-phosphate acyltransferase converts LPA into phosphatidic acid (1,2-diacyl-sn-glycerol 3-phosphate) by esterifying an acyl-group to the sn-2 position of the glycerol backbone. Next, magnesium-dependent phosphatidate phosphatase catalyzes the conversion of phosphatidic acid into diacylglycerol. Last, the enzyme diacylglycerol O-acyltransferase synthesizes triacylglycerol from diacylglycerol and a fatty acyl-CoA.

References
PMID 16305752, PMID 16276094, PMID 11860120, PMID 19393038, PMID 11827942, PMID 12077321